Pathway: Nitrogen cycle - Halomonas halophila
KEGG pathway hhao01310
Organism: Halomonas halophila (Prokaryotes > Bacteria > other Gammaproteobacteria > Halomonas)
The steps and any description are KEGG's general ones. This genome's genes are matched to them by orthology.
Class: Pathway map

Dissimilatory nitrate reduction, nitrate => ammonia (module M00530, complete in this genome):
1) Nitrate => Nitrite. Nitrite + Acceptor + H2O <=> Nitrate + Reduced acceptor (R00798, EC 1.7.99.-). Catalysed by nitrate reductase / nitrite oxidoreductase, alpha subunit: QWG60_00720; nitrate reductase / nitrite oxidoreductase, beta subunit: narH (QWG60_00725); assimilatory nitrate reductase catalytic subunit: QWG60_04950; nitrate reductase gamma subunit: narI (QWG60_00735). Alternatively: Nitrate + Hydroquinone <=> Nitrite + Quinone + H2O (R09497, EC 1.7.5.1). Catalysed by nitrate reductase / nitrite oxidoreductase, alpha subunit: QWG60_00720; nitrate reductase / nitrite oxidoreductase, beta subunit: narH; nitrate reductase gamma subunit: narI.
2) Nitrite => Ammonia. Ammonia + 3 NAD+ + 2 H2O <=> Nitrite + 3 NADH + 3 H+ (R00787, EC 1.7.1.15, 1.7.1.4). Catalysed by nitrite reductase (NADH) large subunit: nirB (QWG60_04930); nitrite reductase (NADH) small subunit: nirD (QWG60_04925); nitrite reductase [NAD(P)H] large subunit: QWG60_04935.

Modules complete in this genome:
  Dissimilatory nitrate reduction, nitrate => ammonia (M00530)
